One subsystem of iHsaEC21_clean (MSBIDynamics/HMPV-Host-VBOF), a genome-scale metabolic model of an organism or community that the file does not name: 9 reactions and 12 genes.
The model file names no subsystems; reactions are grouped by the subsystem or pathway that their identifiers have in BiGG, VMH, KEGG or MetaCyc, so a group may be only a fragment of its pathway.

reaction | equation | compartment | EC | gene rule | PMID
5-FORMYL-THF-CYCLO-LIGASE-RXN | a (6S)-5-formyltetrahydrofolate + ATP <-> a 5,10-methenyltetrahydrofolate + ADP + Phosphate | CCO-CYTOSOL | 6.3.3.2 | MTHFSD or MTHFS | -
METHENYLTHFCYCLOHYDRO-RXN | H2O + a 5,10-methenyltetrahydrofolate <-> an N10-formyltetrahydrofolate + H+ | CCO-MIT-LUM | 3.5.4.9 | MTHFD2L or MTHFD1 or MTHFD2 | -
METHYLENETHFDEHYDROG-NADP-RXN | 5,10-Methylenetetrahydrofolate + NADP+ <-> NADPH + 5,10-Methenyltetrahydrofolate | CCO-CYTOSOL | 1.5.1.5 | MTHFD2L or MTHFD1 | -
1.5.1.15-RXN | 5,10-Methylenetetrahydrofolate + NAD+ <-> 5,10-Methenyltetrahydrofolate + NADH | CCO-MIT-LUM | 1.5.1.15 | MTHFD2 | -
1.5.1.20-RXN | a 5-methyltetrahydrofolate + NAD(P)+ <-> a 5,10-methylenetetrahydrofolate + NAD(P)H + H+ | CCO-CYTOSOL | 1.5.1.20 | MTHFR | -
FORMATETHFLIG-RXN | 2 Formate + 5,6,7,8-Tetrahydrofolate + a tetrahydrofolate + ATP <-> 10-Formyltetrahydrofolate + ADP + Phosphate | CCO-MIT-LUM | 6.3.4.3 | MTHFD1 or MTHFD1L | -
DIHYDROFOLATEREDUCT-RXN | NADPH + a 7,8-dihydrofolate + H+ <-> a tetrahydrofolate + NADP+ | CCO-CYTOSOL | 1.5.1.3 | DHFRL1 or DHFR | -
METHIONYL-TRNA-FORMYLTRANSFERASE-RXN | an N10-formyltetrahydrofolate + an L-methionyl-[initiator tRNAMet] <-> an N-formyl-L-methionyl-[initiator tRNAmet] + a tetrahydrofolate + H+ | CCO-CYTOSOL | 2.1.2.9 | MTFMT | -
FORMYLTETRAHYDROFOLATE-DEHYDROGENASE-RXN | H2O + an N10-formyltetrahydrofolate + NADP+ <-> CO2 + NADPH + a tetrahydrofolate + H+ | CCO-CYTOSOL | 1.5.1.6 | ALDH1L2 or ALDH1L1 | -

Genes: MTHFSD, MTHFS, MTHFD2L, MTHFD1, MTHFD2, MTHFR, MTHFD1L, DHFRL1, DHFR, MTFMT, ALDH1L2, ALDH1L1

Subsystem: One carbon pool by folate